Pathway: 2-Oxocarboxylic acid metabolism - Chlamydia trachomatis RC-L2(s)/46
KEGG pathway ctry01210
Organism: Chlamydia trachomatis RC-L2(s)/46 (Prokaryotes > Bacteria > Chlamydiota > Chlamydia)
Projected from a reference pathway through KEGG orthologs, so not all of it need apply to this organism.
Class: Pathway map

[Reactions]
* L-Aspartate => 4-Phospho-L-aspartate. ATP + L-Aspartate <=> ADP + 4-Phospho-L-aspartate (R00480, EC 2.7.2.4). Catalysed by aspartate kinase: CTRC46_01895.
* 4-Phospho-L-aspartate => L-Aspartate 4-semialdehyde. L-Aspartate 4-semialdehyde + Orthophosphate + NADP+ <=> 4-Phospho-L-aspartate + NADPH + H+ (R02291, EC 1.2.1.11). Catalysed by aspartate-semialdehyde dehydrogenase: CTRC46_01900.
* Links 2-Oxoglutarate + L-Phenylalanine and L-Glutamate + Phenylpyruvate. L-Phenylalanine + 2-Oxoglutarate <=> Phenylpyruvate + L-Glutamate (R00694, EC 2.6.1.1). Catalysed by aspartate aminotransferase: CTRC46_03360.
* Links 2-Oxoglutarate + L-Tyrosine and L-Glutamate + 3-(4-Hydroxyphenyl)pyruvate. L-Tyrosine + 2-Oxoglutarate <=> 3-(4-Hydroxyphenyl)pyruvate + L-Glutamate (R00734, EC 2.6.1.1). Catalysed by aspartate aminotransferase: CTRC46_03360.
* 2-Oxoglutarate => Succinyl-CoA. 2-Oxoglutarate + CoA + NAD+ <=> Succinyl-CoA + CO2 + NADH + H+ (R08549, EC 1.2.1.105). Catalysed by 2-oxoglutarate dehydrogenase E1 component: sucA (CTRC46_00290); dihydrolipoyl dehydrogenase: CTRC46_02935; 2-oxoglutarate dehydrogenase E2 component (dihydrolipoamide succinyltransferase): CTRC46_00295, CTRC46_02090.
* 2-Oxoadipate => Glutaryl-CoA. 2-Oxoadipate + CoA + NAD+ <=> Glutaryl-CoA + CO2 + NADH + H+ (R01933, EC 1.2.1.-). Catalysed by dihydrolipoyl dehydrogenase: CTRC46_02935; 2-oxoglutarate dehydrogenase E2 component (dihydrolipoamide succinyltransferase): CTRC46_00295, CTRC46_02090.
* Pyruvate => Acetyl-CoA. Pyruvate + CoA + NAD+ <=> Acetyl-CoA + CO2 + NADH + H+ (R00209, EC 1.2.1.104). Catalysed by pyruvate dehydrogenase E1 component subunit alpha: CTRC46_01265; pyruvate dehydrogenase E1 component subunit beta: CTRC46_01270; dihydrolipoyl dehydrogenase: CTRC46_02935; pyruvate dehydrogenase E2 component (dihydrolipoyllysine-residue acetyltransferase): CTRC46_01275.
* 3-Methyl-2-oxobutanoic acid => 2-Methylpropanoyl-CoA. 3-Methyl-2-oxobutanoic acid + CoA + NAD+ <=> 2-Methylpropanoyl-CoA + CO2 + NADH + H+ (R01210, EC 1.2.1.25). Catalysed by dihydrolipoyl dehydrogenase: CTRC46_02935; 2-oxoisovalerate dehydrogenase E1 component: CTRC46_01770.
* (S)-3-Methyl-2-oxopentanoic acid => (S)-2-Methylbutanoyl-CoA. (S)-3-Methyl-2-oxopentanoic acid + CoA + NAD+ <=> (S)-2-Methylbutanoyl-CoA + CO2 + NADH + H+ (R03171, EC 1.2.1.25). Catalysed by dihydrolipoyl dehydrogenase: CTRC46_02935; 2-oxoisovalerate dehydrogenase E1 component: CTRC46_01770.
* Oxaloacetate <=> L-Aspartate. L-Aspartate + 2-Oxoglutarate <=> Oxaloacetate + L-Glutamate (R00355, EC 2.6.1.1). Catalysed by aspartate aminotransferase: CTRC46_03360.
* 4-Methyl-2-oxopentanoate => 3-Methylbutanoyl-CoA. 4-Methyl-2-oxopentanoate + CoA + NAD+ <=> 3-Methylbutanoyl-CoA + CO2 + NADH + H+ (R01651, EC 1.2.1.25). Catalysed by dihydrolipoyl dehydrogenase: CTRC46_02935; 2-oxoisovalerate dehydrogenase E1 component: CTRC46_01770.

[Modules complete in this genome]
* Pyruvate oxidation, pyruvate => acetyl-CoA (M00307)
